Lysine metabolism in Bacteroides sp. 4_1_36
Subsystem of AGORA 1.03 Bacteroides sp. 4_1_36, a genome-scale metabolic model of Bacteroides sp. 4_1_36. It holds 8 reactions and 6 genes.

reaction | equation | compartment | EC | gene rule | PMID
L,L-diaminopimelate aminotransferase | LL-2,6-Diaminoheptanedioate + 2-Oxoglutarate <-> L-glutamate(1-) + H2O + H+ + 2,3,4,5-Tetrahydrodipicolinate | cytosol | - | 457393.3.peg.2299 | -
6-Amino-2-oxohexanoate cyclation | 6-amino-2-oxohexanoic acid <-> 1-piperideine-2-carboxylate + H2O | cytosol | - | - | -
diaminopimelate epimerase | LL-2,6-Diaminoheptanedioate <-> meso-2,6-Diaminoheptanedioate | cytosol | 5.1.1.7 | 457393.3.peg.2300 | -
diaminopimelate decarboxylase | meso-2,6-Diaminoheptanedioate + H+ -> CO2 + L-lysinium(1+) | cytosol | 4.1.1.20 | 457393.3.peg.2950 | -
Lysine 2,3-aminomutase (EC 5.4.3.2) | L-lysinium(1+) <-> (3S)-3,6-Diaminohexanoate | cytosol | 5.4.3.2 | 457393.3.peg.1755 | -
dihydrodipicolinate synthase | L-Aspartate 4-semialdehyde + pyruvate -> 2,3-Dihydrodipicolinate + 2 H2O + H+ | cytosol | - | 457393.3.peg.2403 | -
dihydrodipicolinate reductase (NADPH) | 2,3-Dihydrodipicolinate + H+ + NADPH -> NADP+ + 2,3,4,5-Tetrahydrodipicolinate | cytosol | 1.3.1.26 | 457393.3.peg.139 | -
L-2-Amino-6-oxopimelate conversion to 2,3,4,5-Tetrahydrodipicolinate (spontaneous) | L-2-Amino-6-oxopimelate -> H2O + H+ + 2,3,4,5-Tetrahydrodipicolinate | cytosol | - | - | -

Genes: 457393.3.peg.2299, 457393.3.peg.2950, 457393.3.peg.2300, 457393.3.peg.139, 457393.3.peg.2403, 457393.3.peg.1755